KEGGMatrix (TheMEMOLab/SalmonMicrobialGenomeAtlas_SMGA): Glycerolipid metabolism
Organism: an organism or community that the file does not name
37 reactions.
The model file names no subsystems; reactions are grouped by the subsystem or pathway that their identifiers have in BiGG, VMH, KEGG or MetaCyc, so a group may be only a fragment of its pathway.

1. propane-1,3-diol:NAD+ 1-oxidoreductase
   NAD+ + 1,3-Propanediol <-> H+ + NADH + 3-Hydroxypropanal  (cytosol)

2. Glycerol hydro-lyase
   glyc <-> H2O + 3-Hydroxypropanal  (cytosol)

3. Glycerol-3-phosphate phosphohydrolase
   H2O + Glycerol 3-phosphate <-> Phosphate + glyc  (cytosol)

4. ATP:glycerol 3-phosphotransferase
   ATP C10H12N5O13P3 + glyc <-> ADP C10H12N5O10P2 + Glycerol 3-phosphate  (cytosol)

5. acyl-CoA:sn-glycerol-3-phosphate 1-O-acyltransferase
   Acyl-CoA + Glycerol 3-phosphate <-> CoA + 1-Acyl-sn-glycerol 3-phosphate  (cytosol)

6. 1-acylglycerol-3-phosphate O-acyltransferase
   CoA + 1,2-diacyl-sn-glycerol 3-phosphate <-> Acyl-CoA + 1-Acyl-sn-glycerol 3-phosphate  (cytosol)

7. rxn06145
   CoA + Triglyceride <-> Acyl-CoA + 1,2-Diacyl-sn-glycerol  (cytosol)

8. Acyl-CoA:2-acylglycerol O-acyltransferase
   Acyl-CoA + Glyceride <-> CoA + 1,2-Diacyl-sn-glycerol  (cytosol)

9. 1,2-Diacyl-sn-glycerol 3-phosphate phosphohydrolase
   H2O + 1,2-diacyl-sn-glycerol 3-phosphate <-> Phosphate + 1,2-Diacyl-sn-glycerol  (cytosol)

10. ATP:1,2-diacylglycerol 3-phosphotransferase
   ATP C10H12N5O13P3 + 1,2-Diacyl-sn-glycerol <-> ADP C10H12N5O10P2 + 1,2-diacyl-sn-glycerol 3-phosphate  (cytosol)

11. Triacylglycerol acylhydrolase
   H2O + Triglyceride <-> Fatty acid + 1,2-Diacyl-sn-glycerol  (cytosol)

12. Glycerol acylhydrolase
   Fatty acid + glyc <-> Triglyceride  (cytosol)

13. Phospholipid:1,2-diacyl-sn-glycerol O-acyltransferase
   1,2-Diacyl-sn-glycerol + Phospholipid <-> Triglyceride + Lysophospholipid  (cytosol)

14. Glycerol-ester acylhydrolase
   H2O + Glyceride <-> Fatty acid + glyc  (cytosol)

15. 1,2-Diacyl-sn-glycerol acylhydrolase
   H2O + 1,2-Diacyl-sn-glycerol <-> Fatty acid + Glyceride  (cytosol)

16. 1,2-Diacyl-3-beta-D-galactosyl-sn-glycerol acylhydrolase
   2 Fatty acid + Galactosylglycerol <-> 2 H2O + MGDG  (cytosol)

17. UDPgalactose:1,2-diacylglycerol 3-beta-D-galactosyltransferase
   UDPgalactose + 1,2-Diacyl-sn-glycerol <-> UDP C9H11N2O12P2 + MGDG  (cytosol)

18. CMP-N-acetylneuraminate:1,2-diacyl-3-beta-D-galactosyl-sn-glycerol
   CMP-N-acetylneuraminate + MGDG <-> CMP C9H12N3O8P + 1,2-Diacyl-3-[3-(alpha-D-N-acetylneuraminyl)-beta-D-galactosyl]-sn- glycerol  (cytosol)

19. rxn06700
   UDPgalactose + MGDG <-> UDP C9H11N2O12P2 + 2,3-Di-O-acyl-1-O-(6-O-alpha-D-galactosyl-beta-D-galactosyl)-D- glycerol  (cytosol)

20. Digalactosyl-diacylglycerol galactohydrolase
   H2O + 2,3-Di-O-acyl-1-O-(6-O-alpha-D-galactosyl-beta-D-galactosyl)-D- glycerol <-> gal + MGDG  (cytosol)

21. 3-beta-D-Galactosyl-1,2-diacylglycerol:mono-beta-D-galactosyldiacyl
   2 MGDG <-> 1,2-Diacyl-sn-glycerol + 2,3-Di-O-acyl-1-O-(6-O-alpha-D-galactosyl-beta-D-galactosyl)-D- glycerol  (cytosol)

22. UDPglucose:1,2-diacylglycerol 3-D-glucosyltransferase
   udpg + 1,2-Diacyl-sn-glycerol <-> UDP C9H11N2O12P2 + Glcbeta1->3acyl2Gro  (cytosol)

23. Diglucosyl diacylglycerol synthase
   udpg + Glcbeta1->3acyl2Gro <-> UDP C9H11N2O12P2 + Diglucosyl-diacylglycerol  (cytosol)

24. Phosphatidylglycerol:membrane-derived-oligosaccharide-D-glucose
   Phosphatidylglycerol + Diglucosyl-diacylglycerol <-> 1,2-Diacyl-sn-glycerol + Glycerophosphoglycoglycerolipid  (cytosol)

25. 1,2-Diacyl-sn-glycerol acylhydrolase
   H2O + 1,2-Diacyl-sn-glycerol <-> Carboxylic acid + Glyceride  (cytosol)

26. Glycerol-ester acylhydrolase
   H2O + Glyceride <-> Carboxylic acid + glyc  (cytosol)

27. Glycerol:NAD+ oxidoreductase
   NAD+ + glyc <-> H+ + NADH + dha  (cytosol)

28. ATP:glycerone phosphotransferase
   ATP C10H12N5O13P3 + dha <-> ADP C10H12N5O10P2 + dhap  (cytosol)

29. Glycerol:NADP+ 2-oxidoreductase
   NADP+ + glyc <-> H+ + NADPH + dha  (cytosol)

30. Glycerol:NAD+ oxidoreductase
   NAD+ + glyc <-> H+ + NADH + D-Glyceraldehyde  (cytosol)

31. Glycerol:NADP+ oxidoreductase
   NADP+ + glyc <-> H+ + NADPH + D-Glyceraldehyde  (cytosol)

32. D-Glyceraldehyde:NAD+ oxidoreductase
   H2O + NAD+ + D-Glyceraldehyde <-> H+ + NADH + (R)-Glycerate  (cytosol)

33. ATP:acylglycerol 3-phosphotransferase
   ATP C10H12N5O13P3 + Glyceride <-> ADP C10H12N5O10P2 + 1-Acyl-sn-glycerol 3-phosphate  (cytosol)

34. 2,3-Dehydroacyl-CoA:2-acylglycerol O-acyltransferase
   Dehydroacyl-CoA + Glyceride <-> CoA + 1,2-Diacyl-sn-glycerol  (cytosol)

35. UDP-sulfoquinovose:diacylglycerol alpha-D-sulfoquinovosyltransferase
   1,2-Diacyl-sn-glycerol + UDP-6-sulfoquinovose <-> UDP C9H11N2O12P2 + SQDG  (cytosol)

36. Acyl-[acyl-carrier protein]:D-galactosylacylglycerol
   Acyl-[acyl-carrier protein] + Galbeta1->3acyl1Gro <-> ACP + MGDG  (cytosol)

37. 3-beta-D-Galactosyl-1,2-diacylglycerol:mono-beta-D-
   2 MGDG <-> Galbeta1->3acyl1Gro + acyl1->6Galbeta1->3acyl2Gro  (cytosol)